Propanoate metabolism in Escherichia coli (strain ATCC 9637 / CCM 2024 / DSM 1116 / NCIMB 8666 / NRRL B-766 / W)
Subsystem of Path2Models BMID000000142273, a genome-scale metabolic model of Escherichia coli (strain ATCC 9637 / CCM 2024 / DSM 1116 / NCIMB 8666 / NRRL B-766 / W). It holds 20 reactions and 32 genes.
The model assigns no subsystems; reactions are grouped by the KEGG pathway of their KEGG reaction, so a group may be only a fragment of its pathway. Arrows are two-way because the pipeline did not curate directions.

- CoA + acetoacetyl-CoA(4-) ⇌ 2 acetyl-CoA(4-) in the intracellular. Acetyl-CoA:acetyl-CoA C-acetyltransferase (EC 2.3.1.16, 2.3.1.9), encoded by ECW_m3089. KEGG R00238.
- H(+) + malonyl-CoA(5-) + ADP + phosphate ⇌ acetyl-CoA(4-) + ATP + bicarbonate in the intracellular. Acetyl-CoA:carbon-dioxide ligase (ADP-forming) (EC 6.4.1.2), encoded by ECW_m0181 or ECW_m2505 or ECW_m3521 or ECW_m3522. KEGG R00742.
- H2O + acryloyl-CoA(4-) ⇌ 3-hydroxypropanoyl-CoA(4-) in the intracellular. 3-Hydroxypropionyl-CoA hydro-lyase (EC 4.2.1.116, 4.2.1.17), encoded by ECW_m1527 or ECW_m2529 or ECW_m4146. KEGG R03045.
- 3-oxopropanoate + L-glutamate ⇌ beta-alanine zwitterion + 2-oxoglutarate in the intracellular. beta-alanine:2-oxoglutarate aminotransferase (EC 2.6.1.19, 2.6.1.55), encoded by ECW_m1398 or ECW_m2859. KEGG R00908.
- 3-oxopropanoate + L-alanine zwitterion ⇌ beta-alanine zwitterion + pyruvate in the intracellular. L-Alanine:3-oxopropanoate aminotransferase (EC 2.6.1.18), encoded by ECW_m1398 or ECW_m2859. KEGG R00907.
- pyruvate + succinate(2-) ⇌ (2S,3R)-3-hydroxybutane-1,2,3-tricarboxylate in the intracellular. (2S,3R)-3-hydroxybutane-1,2,3-tricarboxylate pyruvate-lyase (succinate-forming) (EC 4.1.3.30), encoded by ECW_m0410 or MetaCyc_GJE5_409_MONOMER. KEGG R00409.
- (2S,3R)-3-hydroxybutane-1,2,3-tricarboxylate ⇌ (Z)-but-2-ene-1,2,3-tricarboxylate + H2O in the intracellular. (2S,3R)-3-Hydroxybutane-1,2,3-tricarboxylate hydro-lyase (EC 4.2.1.99), encoded by ECW_m0115 or MetaCyc_GJE5_115_MONOMER. KEGG R04425.
- (2R,3S)-2-methylcitrate ⇌ (Z)-but-2-ene-1,2,3-tricarboxylate + H2O in the intracellular. 2-Hydroxybutane-1,2,3-tricarboxylate hydro-lyase (EC 4.2.1.79), encoded by ECW_m0412. KEGG R04424.
- methylglyoxal + phosphate ⇌ glycerone phosphate in the intracellular. glycerone-phosphate phosphate-lyase (methylglyoxal-forming) (EC 4.2.3.3), encoded by ECW_m1073 or MetaCyc_GJE5_1070_MONOMER. KEGG R01016.
- H(+) + NADH(2-) + (S)-lactaldehyde ⇌ propane-1,2-diol + NAD(+) in the intracellular. Propane-1,2-diol:NAD+ oxidoreductase (EC 1.1.1.77), encoded by ECW_m3009. KEGG R02257.
- ATP + propionate ⇌ propanoyl phosphate + ADP in the intracellular. ATP:propanoate phosphotransferase (EC 2.7.2.1, 2.7.2.15), encoded by ECW_m3384 or ECW_m2485. KEGG R01353.
- CoA + propanoyl phosphate ⇌ propionyl-CoA(4-) + phosphate in the intracellular. propanoyl-CoA:phosphate propanoyltransferase (EC 2.3.1.8, 2.3.1.n10), encoded by ECW_m2486. KEGG R00921.
- formate + propionyl-CoA(4-) ⇌ CoA + 2-oxobutanoate in the intracellular. propanoyl-CoA:formate C-propanoyltransferase (EC 2.3.1.54), encoded by ECW_m0881 or ECW_m1013 or ECW_m3383 or ECW_m4307. KEGG R06987.
- H(+) + (S)-methylmalonyl-CoA(5-) ⇌ CO(2) + propionyl-CoA(4-) in the intracellular. (S)-methylmalonyl-CoA carboxy-lyase (propanoyl-CoA-forming) (EC 4.1.1.41), encoded by ECW_m3174. KEGG R00923.
- H(+) + AMP + propionyl-CoA(4-) ⇌ CoA + propanoyl-AMP(1-) in the intracellular. Propionyladenylate:CoA propionyltransferase (EC 6.2.1.1, 6.2.1.17), encoded by ECW_m0413 or ECW_m4435. KEGG R00926.
- H(+) + ATP + propionate ⇌ diphosphate(3-) + propanoyl-AMP(1-) in the intracellular. ATP:propanoate adenylyltransferase (EC 2.8.3.1, 6.2.1.1, 6.2.1.17), encoded by ECW_m0413 or ECW_m4435. KEGG R01354.
- H2O + oxaloacetate + propionyl-CoA(4-) ⇌ H(+) + (2R,3S)-2-methylcitrate + CoA in the intracellular. propanoyl-CoA:oxaloacetate C-propanoyltransferase (thioester-hydrolysing, 1-carboxyethyl-forming) (EC 2.3.3.5, 4.1.3.31), encoded by ECW_m0411. KEGG R00931.
- ADP + phosphate + succinyl-CoA(5-) ⇌ CoA + succinate(2-) + ATP in the intracellular. Succinate:CoA ligase (ADP-forming) (EC 6.2.1.4, 6.2.1.5), encoded by ECW_m0782 or ECW_m0783. KEGG R00405.
- H(+) + CoA + succinate(2-) + GTP ⇌ GDP(2-) + phosphate + succinyl-CoA(5-) in the intracellular. Succinate:CoA ligase (GDP-forming) (EC 6.2.1.4), encoded by ECW_m0782 or ECW_m0783. KEGG R00432.
- succinyl-CoA(5-) ⇌ (R)-methylmalonyl-CoA(5-) in the intracellular. (R)-Methylmalonyl-CoA CoA-carbonylmutase (EC 5.4.99.2), encoded by ECW_m3172. KEGG R00833.